# Sulfur cycle - Chlamydia psittaci C19/98
KEGG pathway chc01320
Organism: Chlamydia psittaci C19/98 (Prokaryotes > Bacteria > Chlamydiota > Chlamydia)
Derived from the reference map by orthology, which does not show that the pathway is active here.
Class: Pathway map

[Reactions]
  Sulfite => Hydrogen sulfide. Hydrogen sulfide + 3 NADP+ + 3 H2O <=> Sulfite + 3 NADPH + 3 H+ (R00858, EC 1.8.1.2). Catalysed by sulfite reductase (NADPH) flavoprotein alpha-component: CPS0C_0223.
